Biosynthesis of amino acids - Chryseobacterium nakagawai
KEGG pathway cnk01230
Organism: Chryseobacterium nakagawai (Prokaryotes > Bacteria > Bacteroidota > Chryseobacterium)
The steps and any description are KEGG's general ones. This genome's genes are matched to them by orthology.
Class: Pathway map

[Valine/isoleucine biosynthesis, pyruvate => valine / 2-oxobutanoate => isoleucine (module M00019, complete in this genome)]
1. Pyruvate => (S)-2-Acetolactate. (S)-2-Acetolactate + CO2 <=> 2 Pyruvate (R00226, EC 2.2.1.6). Catalysed by acetolactate synthase I/II/III large subunit: ilvB (EG343_22260); acetolactate synthase I/III small subunit: EG343_22265.
2. (S)-2-Acetolactate <=> 3-Hydroxy-3-methyl-2-oxobutanoic acid (R05071, EC 1.1.1.86). Catalysed by ketol-acid reductoisomerase: ilvC (EG343_22270).
3. 3-Hydroxy-3-methyl-2-oxobutanoic acid => (R)-2,3-Dihydroxy-3-methylbutanoate. (R)-2,3-Dihydroxy-3-methylbutanoate + NADP+ <=> 3-Hydroxy-3-methyl-2-oxobutanoic acid + NADPH + H+ (R04440, EC 1.1.1.86). Catalysed by ketol-acid reductoisomerase: ilvC.
Alternative to steps 2-3: (S)-2-Acetolactate => (R)-2,3-Dihydroxy-3-methylbutanoate. (R)-2,3-Dihydroxy-3-methylbutanoate + NADP+ <=> (S)-2-Acetolactate + NADPH + H+ (R04439, EC 1.1.1.86). Catalysed by ketol-acid reductoisomerase: ilvC.
4. (R)-2,3-Dihydroxy-3-methylbutanoate => 3-Methyl-2-oxobutanoic acid. (R)-2,3-Dihydroxy-3-methylbutanoate <=> 3-Methyl-2-oxobutanoic acid + H2O (R04441, EC 4.2.1.9). Catalysed by dihydroxy-acid dehydratase: ilvD (EG343_22255).
5. 3-Methyl-2-oxobutanoic acid <=> L-Valine. L-Valine + 2-Oxoglutarate <=> 3-Methyl-2-oxobutanoic acid + L-Glutamate (R01214, EC 2.6.1.42). Catalysed by branched-chain amino acid aminotransferase: ilvE (EG343_22250), EG343_25365.
6. New starting compound: 2-Oxobutanoate => (S)-2-Aceto-2-hydroxybutanoate. Pyruvate + 2-Oxobutanoate <=> (S)-2-Aceto-2-hydroxybutanoate + CO2 (R08648, EC 2.2.1.6). Catalysed by acetolactate synthase I/II/III large subunit: ilvB; acetolactate synthase I/III small subunit: EG343_22265.
7. (S)-2-Aceto-2-hydroxybutanoate <=> (R)-3-Hydroxy-3-methyl-2-oxopentanoate (R05069, EC 1.1.1.86). Catalysed by ketol-acid reductoisomerase: ilvC.
8. (R)-3-Hydroxy-3-methyl-2-oxopentanoate => (R)-2,3-Dihydroxy-3-methylpentanoate. (R)-2,3-Dihydroxy-3-methylpentanoate + NADP+ <=> (R)-3-Hydroxy-3-methyl-2-oxopentanoate + NADPH + H+ (R05068, EC 1.1.1.86). Catalysed by ketol-acid reductoisomerase: ilvC.
9. (R)-2,3-Dihydroxy-3-methylpentanoate => (S)-3-Methyl-2-oxopentanoic acid. (R)-2,3-Dihydroxy-3-methylpentanoate <=> (S)-3-Methyl-2-oxopentanoic acid + H2O (R05070, EC 4.2.1.9). Catalysed by dihydroxy-acid dehydratase: ilvD.
10. (S)-3-Methyl-2-oxopentanoic acid <=> L-Isoleucine. L-Isoleucine + 2-Oxoglutarate <=> (S)-3-Methyl-2-oxopentanoic acid + L-Glutamate (R02199, EC 2.6.1.42). Catalysed by branched-chain amino acid aminotransferase: ilvE, EG343_25365.

[Histidine biosynthesis, PRPP => histidine (module M00026, complete in this genome)]
1. 5-Phospho-alpha-D-ribose 1-diphosphate => 1-(5-Phospho-D-ribosyl)-ATP. 1-(5-Phospho-D-ribosyl)-ATP + Diphosphate <=> ATP + 5-Phospho-alpha-D-ribose 1-diphosphate (R01071, EC 2.4.2.17). Catalysed by ATP phosphoribosyltransferase: EG343_00895.
2. 1-(5-Phospho-D-ribosyl)-ATP => Phosphoribosyl-AMP. 1-(5-Phospho-D-ribosyl)-ATP + H2O <=> Phosphoribosyl-AMP + Diphosphate (R04035, EC 3.6.1.31). Catalysed by phosphoribosyl-AMP cyclohydrolase / phosphoribosyl-ATP pyrophosphohydrolase: EG343_00930.
3. Phosphoribosyl-AMP => 5-(5-Phospho-D-ribosylaminoformimino)-1-(5-phosphoribosyl)-imidazole-4-carboxamide. Phosphoribosyl-AMP + H2O <=> 5-(5-Phospho-D-ribosylaminoformimino)-1-(5-phosphoribosyl)-imidazole-4-carboxamide (R04037, EC 3.5.4.19). Catalysed by phosphoribosyl-AMP cyclohydrolase / phosphoribosyl-ATP pyrophosphohydrolase: EG343_00930.
4. 5-(5-Phospho-D-ribosylaminoformimino)-1-(5-phosphoribosyl)-imidazole-4-carboxamide <=> N-(5'-Phospho-D-1'-ribulosylformimino)-5-amino-1-(5''-phospho-D-ribosyl)-4-imidazolecarboxamide (R04640, EC 5.3.1.16). Catalysed by phosphoribosylformimino-5-aminoimidazole carboxamide ribotide isomerase: hisA (EG343_00920).
5. N-(5'-Phospho-D-1'-ribulosylformimino)-5-amino-1-(5''-phospho-D-ribosyl)-4-imidazolecarboxamide => D-erythro-1-(Imidazol-4-yl)glycerol 3-phosphate. N-(5'-Phospho-D-1'-ribulosylformimino)-5-amino-1-(5''-phospho-D-ribosyl)-4-imidazolecarboxamide + L-Glutamine <=> D-erythro-1-(Imidazol-4-yl)glycerol 3-phosphate + 1-(5'-Phosphoribosyl)-5-amino-4-imidazolecarboxamide + L-Glutamate (R04558, EC 4.3.2.10). Catalysed by imidazole glycerol-phosphate synthase subunit HisF: hisF (EG343_00925); imidazole glycerol-phosphate synthase subunit HisH: hisH (EG343_00915).
6. D-erythro-1-(Imidazol-4-yl)glycerol 3-phosphate => 3-(Imidazol-4-yl)-2-oxopropyl phosphate. D-erythro-1-(Imidazol-4-yl)glycerol 3-phosphate <=> 3-(Imidazol-4-yl)-2-oxopropyl phosphate + H2O (R03457, EC 4.2.1.19). Catalysed by imidazoleglycerol-phosphate dehydratase / histidinol-phosphatase: hisB (EG343_00910).
7. 3-(Imidazol-4-yl)-2-oxopropyl phosphate => L-Histidinol phosphate. L-Histidinol phosphate + 2-Oxoglutarate <=> 3-(Imidazol-4-yl)-2-oxopropyl phosphate + L-Glutamate (R03243, EC 2.6.1.9). Catalysed by histidinol-phosphate aminotransferase: hisC (EG343_00905).
8. L-Histidinol phosphate => L-Histidinol. L-Histidinol phosphate + H2O <=> L-Histidinol + Orthophosphate (R03013, EC 3.1.3.15). Catalysed by imidazoleglycerol-phosphate dehydratase / histidinol-phosphatase: hisB.
9. L-Histidinol => L-Histidinal. L-Histidinol + NAD+ <=> L-Histidinal + NADH + H+ (R03012, EC 1.1.1.23). Catalysed by histidinol dehydrogenase: hisD (EG343_00900).
10. L-Histidinal => L-Histidine. L-Histidinal + H2O + NAD+ <=> L-Histidine + NADH + H+ (R01163, EC 1.1.1.23). Catalysed by histidinol dehydrogenase: hisD.

[Tryptophan biosynthesis, chorismate => tryptophan (module M00023, complete in this genome)]
1. Chorismate => Anthranilate. Chorismate + Ammonia <=> Anthranilate + Pyruvate + H2O (R00985, EC 4.1.3.27). Catalysed by anthranilate synthase component I: EG343_23095; anthranilate synthase component II: EG343_23090. Alternatively: Chorismate + L-Glutamine <=> Anthranilate + Pyruvate + L-Glutamate (R00986, EC 4.1.3.27). Catalysed by anthranilate synthase component I: EG343_23095; anthranilate synthase component II: EG343_23090.
2. Anthranilate => N-(5-Phospho-D-ribosyl)anthranilate. N-(5-Phospho-D-ribosyl)anthranilate + Diphosphate <=> Anthranilate + 5-Phospho-alpha-D-ribose 1-diphosphate (R01073, EC 2.4.2.18). Catalysed by anthranilate phosphoribosyltransferase: trpD (EG343_23085).
3. N-(5-Phospho-D-ribosyl)anthranilate <=> 1-(2-Carboxyphenylamino)-1-deoxy-D-ribulose 5-phosphate (R03509, EC 5.3.1.24). Catalysed by phosphoribosylanthranilate isomerase: EG343_23075.
4. 1-(2-Carboxyphenylamino)-1-deoxy-D-ribulose 5-phosphate => Indoleglycerol phosphate. 1-(2-Carboxyphenylamino)-1-deoxy-D-ribulose 5-phosphate <=> Indoleglycerol phosphate + CO2 + H2O (R03508, EC 4.1.1.48). Catalysed by indole-3-glycerol phosphate synthase: trpC (EG343_23080).
5. Indoleglycerol phosphate => L-Tryptophan. L-Serine + Indoleglycerol phosphate <=> L-Tryptophan + D-Glyceraldehyde 3-phosphate + H2O (R02722, EC 4.2.1.20). Catalysed by tryptophan synthase alpha chain: EG343_23055; tryptophan synthase beta chain: trpB (EG343_23060).

[Glycolysis, core module involving three-carbon compounds (module M00002, complete in this genome)]
1. Glycerone phosphate <=> D-Glyceraldehyde 3-phosphate. D-Glyceraldehyde 3-phosphate <=> Glycerone phosphate (R01015, EC 5.3.1.1). Catalysed by triosephosphate isomerase (TIM): EG343_22220.
2. D-Glyceraldehyde 3-phosphate <=> 3-Phospho-D-glyceroyl phosphate. D-Glyceraldehyde 3-phosphate + Orthophosphate + NAD+ <=> 3-Phospho-D-glyceroyl phosphate + NADH + H+ (R01061, EC 1.2.1.12). Catalysed by glyceraldehyde 3-phosphate dehydrogenase (phosphorylating): gap (EG343_10080).
3. 3-Phospho-D-glyceroyl phosphate <=> 3-Phospho-D-glycerate. ATP + 3-Phospho-D-glycerate <=> ADP + 3-Phospho-D-glyceroyl phosphate (R01512, EC 2.7.2.3). Catalysed by phosphoglycerate kinase: EG343_14040.
4. 3-Phospho-D-glycerate <=> 2-Phospho-D-glycerate. 2-Phospho-D-glycerate <=> 3-Phospho-D-glycerate (R01518, EC 5.4.2.11, 5.4.2.12). Catalysed by 2,3-bisphosphoglycerate-dependent phosphoglycerate mutase: EG343_01370; 2,3-bisphosphoglycerate-independent phosphoglycerate mutase: EG343_00095.
5. 2-Phospho-D-glycerate <=> Phosphoenolpyruvate. 2-Phospho-D-glycerate <=> Phosphoenolpyruvate + H2O (R00658, EC 4.2.1.11). Catalysed by enolase 1/2/3: EG343_16610.
6. Phosphoenolpyruvate => Pyruvate. ATP + Pyruvate <=> ADP + Phosphoenolpyruvate (R00200, EC 2.7.1.40). Catalysed by pyruvate kinase: pyk (EG343_11435).

[Threonine biosynthesis, aspartate => homoserine => threonine (module M00018, complete in this genome)]
1. L-Aspartate => 4-Phospho-L-aspartate. ATP + L-Aspartate <=> ADP + 4-Phospho-L-aspartate (R00480, EC 2.7.2.4). Catalysed by aspartate kinase: EG343_07345; bifunctional aspartokinase / homoserine dehydrogenase 1: EG343_09575, EG343_16765.
2. 4-Phospho-L-aspartate => L-Aspartate 4-semialdehyde. L-Aspartate 4-semialdehyde + Orthophosphate + NADP+ <=> 4-Phospho-L-aspartate + NADPH + H+ (R02291, EC 1.2.1.11). Catalysed by aspartate-semialdehyde dehydrogenase: EG343_15605.
3. L-Aspartate 4-semialdehyde => L-Homoserine. L-Homoserine + NAD+ <=> L-Aspartate 4-semialdehyde + NADH + H+ (R01773, EC 1.1.1.3). Catalysed by bifunctional aspartokinase / homoserine dehydrogenase 1: EG343_09575, EG343_16765. Alternatively: L-Homoserine + NADP+ <=> L-Aspartate 4-semialdehyde + NADPH + H+ (R01775, EC 1.1.1.3). Catalysed by bifunctional aspartokinase / homoserine dehydrogenase 1: EG343_09575, EG343_16765.
4. L-Homoserine => O-Phospho-L-homoserine. ATP + L-Homoserine <=> ADP + O-Phospho-L-homoserine (R01771, EC 2.7.1.39). Catalysed by homoserine kinase: EG343_09580.
5. O-Phospho-L-homoserine => L-Threonine. O-Phospho-L-homoserine + H2O <=> L-Threonine + Orthophosphate (R01466, EC 4.2.3.1). Catalysed by threonine synthase: EG343_09585.

[Pentose phosphate pathway, non-oxidative phase, fructose-6P => ribose-5P (module M00007, complete in this genome)]
1. D-Fructose 6-phosphate + D-Glyceraldehyde 3-phosphate <=> D-Erythrose 4-phosphate + D-Xylulose 5-phosphate (R01067, EC 2.2.1.1). Catalysed by transketolase: tkt (EG343_05075), EG343_18885, EG343_18890.
2. D-Erythrose 4-phosphate + D-Fructose 6-phosphate <=> Sedoheptulose 7-phosphate + D-Glyceraldehyde 3-phosphate. Sedoheptulose 7-phosphate + D-Glyceraldehyde 3-phosphate <=> D-Erythrose 4-phosphate + D-Fructose 6-phosphate (R08575, EC 2.2.1.2). Catalysed by transaldolase: fsa (EG343_03200).
3. Sedoheptulose 7-phosphate + D-Glyceraldehyde 3-phosphate <=> D-Ribose 5-phosphate + D-Xylulose 5-phosphate (R01641, EC 2.2.1.1). Catalysed by transketolase: tkt, EG343_18885, EG343_18890.
4. D-Xylulose 5-phosphate <=> D-Ribulose 5-phosphate. D-Ribulose 5-phosphate <=> D-Xylulose 5-phosphate (R01529, EC 5.1.3.1). Catalysed by ribulose-phosphate 3-epimerase: EG343_25340.
5. D-Ribulose 5-phosphate <=> D-Ribose 5-phosphate. Reaction R01056. No gene is listed for this step.

[Citrate cycle, first carbon oxidation, oxaloacetate => 2-oxoglutarate (module M00010, complete in this genome)]
1. Oxaloacetate + Acetyl-CoA => Citrate. Citrate + CoA <=> Acetyl-CoA + H2O + Oxaloacetate (R00351, EC 2.3.3.1, 2.3.3.5). Catalysed by citrate synthase: EG343_16615; 2-methylcitrate synthase: EG343_05795.
2. Citrate => Isocitrate. Citrate <=> cis-Aconitate + H2O (R01325, EC 4.2.1.3). Catalysed by aconitate hydratase: EG343_12660; aconitate hydratase 2 / 2-methylisocitrate dehydratase: EG343_12655. Then: Isocitrate <=> cis-Aconitate + H2O (R01900, EC 4.2.1.3). Catalysed by aconitate hydratase: EG343_12660; aconitate hydratase 2 / 2-methylisocitrate dehydratase: EG343_12655. Alternatively: Citrate <=> Isocitrate (R01324, EC 4.2.1.3). Catalysed by aconitate hydratase: EG343_12660; aconitate hydratase 2 / 2-methylisocitrate dehydratase: EG343_12655.
3. Isocitrate => 2-Oxoglutarate. Isocitrate + NADP+ <=> Oxalosuccinate + NADPH + H+ (R01899, EC 1.1.1.42). Catalysed by isocitrate dehydrogenase: EG343_04470. Then: Oxalosuccinate <=> 2-Oxoglutarate + CO2 (R00268, EC 1.1.1.42). Catalysed by isocitrate dehydrogenase: EG343_04470. Alternatively: Isocitrate + NADP+ <=> 2-Oxoglutarate + CO2 + NADPH + H+ (R00267, EC 1.1.1.42). Catalysed by isocitrate dehydrogenase: EG343_04470.

[Cysteine biosynthesis, serine => cysteine (module M00021, complete in this genome)]
1. L-Serine => O-Acetyl-L-serine. L-Serine + Acetyl-CoA <=> O-Acetyl-L-serine + CoA (R00586, EC 2.3.1.30). Catalysed by serine O-acetyltransferase: EG343_01815, EG343_15760.
2. O-Acetyl-L-serine + Hydrogen sulfide => L-Cysteine. O-Acetyl-L-serine + Hydrogen sulfide <=> L-Cysteine + Acetate (R00897, EC 2.5.1.47). Catalysed by cysteine synthase: cysK (EG343_01820).

[Cysteine biosynthesis, homocysteine + serine => cysteine (module M00338, complete in this genome)]
1. L-Serine + L-Homocysteine => L-Cystathionine. L-Serine + L-Homocysteine <=> L-Cystathionine + H2O (R01290, EC 4.2.1.22). Catalysed by cystathionine beta-synthase: EG343_02190, EG343_07530, EG343_20955.
2. L-Cystathionine => L-Cysteine. L-Cystathionine + H2O <=> L-Cysteine + Ammonia + 2-Oxobutanoate (R01001, EC 4.4.1.1). Catalysed by cystathionine gamma-lyase: EG343_07800.

[Lysine biosynthesis, succinyl-DAP pathway, aspartate => lysine (module M00016, partly present)]
1. L-Aspartate => 4-Phospho-L-aspartate. Reaction R00480 (EG343_07345, EG343_09575, EG343_16765), as in step 1 of module M00018.
2. 4-Phospho-L-aspartate => L-Aspartate 4-semialdehyde. Reaction R02291 (EG343_15605), as in step 2 of module M00018.
3. L-Aspartate 4-semialdehyde => (2S,4S)-4-Hydroxy-2,3,4,5-tetrahydrodipicolinate. L-Aspartate 4-semialdehyde + Pyruvate <=> (2S,4S)-4-Hydroxy-2,3,4,5-tetrahydrodipicolinate + H2O (R10147, EC 4.3.3.7). Catalysed by 4-hydroxy-tetrahydrodipicolinate synthase: EG343_01335, EG343_18500.
4. (2S,4S)-4-Hydroxy-2,3,4,5-tetrahydrodipicolinate => 2,3,4,5-Tetrahydrodipicolinate. 2,3,4,5-Tetrahydrodipicolinate + NAD+ + H2O <=> (2S,4S)-4-Hydroxy-2,3,4,5-tetrahydrodipicolinate + NADH + H+ (R04198, EC 1.17.1.8). Catalysed by 4-hydroxy-tetrahydrodipicolinate reductase: EG343_15525, dapB (EG343_19935), EG343_21330. Alternatively: 2,3,4,5-Tetrahydrodipicolinate + NADP+ + H2O <=> (2S,4S)-4-Hydroxy-2,3,4,5-tetrahydrodipicolinate + NADPH + H+ (R04199, EC 1.17.1.8). Catalysed by 4-hydroxy-tetrahydrodipicolinate reductase: EG343_15525, dapB, EG343_21330.
5. 2,3,4,5-Tetrahydrodipicolinate => N-Succinyl-2-L-amino-6-oxoheptanedioate. Succinyl-CoA + 2,3,4,5-Tetrahydrodipicolinate + H2O <=> CoA + N-Succinyl-2-L-amino-6-oxoheptanedioate (R04365, EC 2.3.1.117). Catalysed by 2,3,4,5-tetrahydropyridine-2,6-dicarboxylate N-succinyltransferase: EG343_00870.
6. N-Succinyl-2-L-amino-6-oxoheptanedioate => N-Succinyl-LL-2,6-diaminoheptanedioate. N-Succinyl-LL-2,6-diaminoheptanedioate + 2-Oxoglutarate <=> N-Succinyl-2-L-amino-6-oxoheptanedioate + L-Glutamate (R04475, EC 2.6.1.17). Catalysed by acetylornithine/N-succinyldiaminopimelate aminotransferase: EG343_08950, EG343_23840.
7. N-Succinyl-LL-2,6-diaminoheptanedioate => LL-2,6-Diaminoheptanedioate. Reaction R02734. No gene is listed for this step.
8. LL-2,6-Diaminoheptanedioate <=> meso-2,6-Diaminoheptanedioate (R02735, EC 5.1.1.7). Catalysed by diaminopimelate epimerase: EG343_23680.
9. meso-2,6-Diaminoheptanedioate => L-Lysine. meso-2,6-Diaminoheptanedioate <=> L-Lysine + CO2 (R00451, EC 4.1.1.20). Catalysed by diaminopimelate decarboxylase: lysA (EG343_13175).

[Methionine biosynthesis, aspartate => homoserine => methionine (module M00017, partly present)]
1. L-Aspartate => 4-Phospho-L-aspartate. Reaction R00480 (EG343_07345, EG343_09575, EG343_16765), as in step 1 of module M00018.
2. 4-Phospho-L-aspartate => L-Aspartate 4-semialdehyde. Reaction R02291 (EG343_15605), as in step 2 of module M00018.
3. L-Aspartate 4-semialdehyde => L-Homoserine. Reaction R01773 (EG343_09575, EG343_16765), as in step 3 of module M00018. Alternatively: Reaction R01775 (EG343_09575, EG343_16765), as in step 3 of module M00018.
4. L-Homoserine => O-Succinyl-L-homoserine. Succinyl-CoA + L-Homoserine <=> CoA + O-Succinyl-L-homoserine (R01777, EC 2.3.1.46). Catalysed by homoserine O-acetyltransferase/O-succinyltransferase: EG343_16760.
5. O-Succinyl-L-homoserine => L-Cystathionine. Reaction R03260. No gene is listed for this step.
6. From the product of step 3: L-Homoserine => O-Phospho-L-homoserine. Reaction R01771 (EG343_09580), as in step 4 of module M00018.
7. O-Phospho-L-homoserine => L-Cystathionine. Reaction R13363. No gene is listed for this step.
8. L-Cystathionine => L-Homocysteine. Reaction R01286. No gene is listed for this step.
9. L-Homocysteine => L-Methionine. 5-Methyltetrahydrofolate + L-Homocysteine <=> Tetrahydrofolate + L-Methionine (R00946, EC 2.1.1.13). Catalysed by 5-methyltetrahydrofolate--homocysteine methyltransferase: EG343_16775, metH (EG343_16785). Alternatively: 5-Methyltetrahydropteroyltri-L-glutamate + L-Homocysteine <=> Tetrahydropteroyltri-L-glutamate + L-Methionine (R04405, EC 2.1.1.14). Catalysed by 5-methyltetrahydropteroyltriglutamate--homocysteine methyltransferase: EG343_01925.

[Arginine biosynthesis, glutamate => acetylcitrulline => arginine (module M00845, partly present)]
1. L-Glutamate => N-Acetyl-L-glutamate. Reaction R00259. No gene is listed for this step.
2. N-Acetyl-L-glutamate => N-Acetyl-L-glutamate 5-phosphate. ATP + N-Acetyl-L-glutamate <=> ADP + N-Acetyl-L-glutamate 5-phosphate (R02649, EC 2.7.2.8). Catalysed by acetylglutamate kinase: argB (EG343_23850).
3. N-Acetyl-L-glutamate 5-phosphate => N-Acetyl-L-glutamate 5-semialdehyde. N-Acetyl-L-glutamate 5-semialdehyde + Orthophosphate + NADP+ <=> N-Acetyl-L-glutamate 5-phosphate + NADPH + H+ (R03443, EC 1.2.1.38). Catalysed by N-acetyl-gamma-glutamyl-phosphate reductase: EG343_23835.
4. N-Acetyl-L-glutamate 5-semialdehyde => N-Acetylornithine. N-Acetylornithine + 2-Oxoglutarate <=> N-Acetyl-L-glutamate 5-semialdehyde + L-Glutamate (R02283, EC 2.6.1.11). Catalysed by acetylornithine/N-succinyldiaminopimelate aminotransferase: EG343_08950, EG343_23840.
5. N-Acetylornithine + Carbamoyl phosphate => N-Acetyl-L-citrulline. Reaction R07245. No gene is listed for this step.
6. N-Acetyl-L-citrulline => L-Citrulline. N-Acetyl-L-citrulline + H2O <=> Acetate + L-Citrulline (R09107, EC 3.5.1.16). Catalysed by acetylornithine deacetylase: EG343_23855.
7. L-Citrulline + L-Aspartate => N-(L-Arginino)succinate. ATP + L-Citrulline + L-Aspartate <=> AMP + Diphosphate + N-(L-Arginino)succinate (R01954, EC 6.3.4.5). Catalysed by argininosuccinate synthase: EG343_23830.
8. N-(L-Arginino)succinate => L-Arginine + Fumarate. N-(L-Arginino)succinate <=> Fumarate + L-Arginine (R01086, EC 4.3.2.1). Catalysed by argininosuccinate lyase: argH (EG343_23860).

[Shikimate pathway, phosphoenolpyruvate + erythrose-4P => chorismate (module M00022, partly present)]
1. Phosphoenolpyruvate + D-Erythrose 4-phosphate => 2-Dehydro-3-deoxy-D-arabino-heptonate 7-phosphate. Reaction R01826. No gene is listed for this step.
2. 2-Dehydro-3-deoxy-D-arabino-heptonate 7-phosphate => 3-Dehydroquinate. 2-Dehydro-3-deoxy-D-arabino-heptonate 7-phosphate <=> 3-Dehydroquinate + Orthophosphate (R03083, EC 4.2.3.4). Catalysed by 3-dehydroquinate synthase: aroB (EG343_01235).
3. 3-Dehydroquinate => 3-Dehydroshikimate. 3-Dehydroquinate <=> 3-Dehydroshikimate + H2O (R03084, EC 4.2.1.10). Catalysed by 3-dehydroquinate dehydratase II: EG343_16020.
4. 3-Dehydroshikimate => Shikimate. Reaction R02413. No gene is listed for this step.
5. Shikimate => Shikimate 3-phosphate. ATP + Shikimate <=> ADP + Shikimate 3-phosphate (R02412, EC 2.7.1.71). Catalysed by shikimate kinase: EG343_18615.
6. Shikimate 3-phosphate => 5-O-(1-Carboxyvinyl)-3-phosphoshikimate. Phosphoenolpyruvate + Shikimate 3-phosphate <=> Orthophosphate + 5-O-(1-Carboxyvinyl)-3-phosphoshikimate (R03460, EC 2.5.1.19). Catalysed by 3-phosphoshikimate 1-carboxyvinyltransferase: EG343_12120.
7. 5-O-(1-Carboxyvinyl)-3-phosphoshikimate => Chorismate. 5-O-(1-Carboxyvinyl)-3-phosphoshikimate <=> Chorismate + Orthophosphate (R01714, EC 4.2.3.5). Catalysed by chorismate synthase: EG343_09630.

[Phenylalanine biosynthesis, chorismate => phenylpyruvate => phenylalanine (module M00024, partly present)]
1. Chorismate <=> Prephenate (R01715, EC 5.4.99.5). Catalysed by chorismate mutase: EG343_25305.
2. Prephenate => Phenylpyruvate. Prephenate <=> Phenylpyruvate + H2O + CO2 (R01373, EC 4.2.1.51). Catalysed by prephenate dehydratase: pheA (EG343_23365).
3. Phenylpyruvate => L-Phenylalanine. L-Phenylalanine + 2-Oxoglutarate <=> Phenylpyruvate + L-Glutamate (R00694, EC 2.6.1.1, 2.6.1.9). Catalysed by aspartate aminotransferase: EG343_02315, EG343_09295, EG343_25480; histidinol-phosphate aminotransferase: hisC.

[Tyrosine biosynthesis, chorismate => HPP => tyrosine (module M00025, partly present)]
1. Chorismate => Prephenate. Reaction R01715 (EG343_25305), as in step 1 of module M00024.
2. Prephenate => 3-(4-Hydroxyphenyl)pyruvate. Prephenate + NAD+ <=> 3-(4-Hydroxyphenyl)pyruvate + CO2 + NADH + H+ (R01728, EC 1.3.1.12). Catalysed by prephenate dehydrogenase: EG343_22100.
3. 3-(4-Hydroxyphenyl)pyruvate => L-Tyrosine. L-Tyrosine + 2-Oxoglutarate <=> 3-(4-Hydroxyphenyl)pyruvate + L-Glutamate (R00734, EC 2.6.1.1, 2.6.1.9). Catalysed by aspartate aminotransferase: EG343_02315, EG343_09295, EG343_25480; histidinol-phosphate aminotransferase: hisC.

[Isoleucine biosynthesis, pyruvate => 2-oxobutanoate (module M00535, partly present)]
1. Pyruvate => (R)-2-Methylmalate. Reaction R07399. No gene is listed for this step.
2. (R)-2-Methylmalate => 2-Methylmaleate. (R)-2-Methylmalate <=> 2-Methylmaleate + H2O (R03896, EC 4.2.1.35). Catalysed by 3-isopropylmalate/(R)-2-methylmalate dehydratase large subunit: leuC (EG343_01115); 3-isopropylmalate/(R)-2-methylmalate dehydratase small subunit: leuD (EG343_01120).
3. 2-Methylmaleate => D-erythro-3-Methylmalate. 2-Methylmaleate + H2O <=> D-erythro-3-Methylmalate (R03898, EC 4.2.1.35). Catalysed by 3-isopropylmalate/(R)-2-methylmalate dehydratase large subunit: leuC; 3-isopropylmalate/(R)-2-methylmalate dehydratase small subunit: leuD.
4. D-erythro-3-Methylmalate => 2-Oxobutanoate. 2-Oxobutanoate + CO2 + NADH + H+ <=> D-erythro-3-Methylmalate + NAD+ (R00994, EC 1.1.1.85). Catalysed by 3-isopropylmalate dehydrogenase: leuB (EG343_01125).

[Serine biosynthesis, glycerate-3P => serine (module M00020, partly present)]
1. 3-Phospho-D-glycerate <=> 3-Phosphonooxypyruvate. 3-Phospho-D-glycerate + NAD+ <=> 3-Phosphonooxypyruvate + NADH + H+ (R01513, EC 1.1.1.95). Catalysed by D-3-phosphoglycerate dehydrogenase / 2-oxoglutarate reductase: EG343_12630, EG343_21155, EG343_23320, EG343_25425.
2. 3-Phosphonooxypyruvate <=> O-Phospho-L-serine. O-Phospho-L-serine + 2-Oxoglutarate <=> 3-Phosphonooxypyruvate + L-Glutamate (R04173, EC 2.6.1.52). Catalysed by phosphoserine aminotransferase: serC (EG343_25430).
3. O-Phospho-L-serine => L-Serine. Reaction R00582. No gene is listed for this step.

[Formaldehyde assimilation, ribulose monophosphate pathway (module M00345, partly present)]
1. D-Ribulose 5-phosphate + Formaldehyde <=> D-arabino-Hex-3-ulose 6-phosphate. Reaction R05338. No gene is listed for this step.
2. D-arabino-Hex-3-ulose 6-phosphate <=> D-Fructose 6-phosphate. Reaction R05339. No gene is listed for this step.
3. D-Fructose 6-phosphate <=> D-Fructose 1,6-bisphosphate. ATP + D-Fructose 6-phosphate <=> ADP + D-Fructose 1,6-bisphosphate (R00756, EC 2.7.1.11). Catalysed by 6-phosphofructokinase 1: pfkA (EG343_10075); 6-phosphofructokinase 2: EG343_21075.
4. D-Fructose 1,6-bisphosphate <=> D-Glyceraldehyde 3-phosphate. D-Fructose 1,6-bisphosphate <=> Glycerone phosphate + D-Glyceraldehyde 3-phosphate (R01068, EC 4.1.2.13). Catalysed by fructose-bisphosphate aldolase, class II: EG343_14360.

[Further reactions]
L-Threonine => 2-Oxobutanoate. L-Threonine <=> 2-Oxobutanoate + Ammonia (R00996, EC 4.3.1.19). Catalysed by threonine dehydratase: ilvA (EG343_22275).
L-Methionine => S-Adenosyl-L-methionine. Orthophosphate + Diphosphate + S-Adenosyl-L-methionine <=> ATP + L-Methionine + H2O (R00177, EC 2.5.1.6). Catalysed by S-adenosylmethionine synthetase: EG343_12575.
S-Adenosyl-L-homocysteine => S-Ribosyl-L-homocysteine. S-Adenosyl-L-homocysteine + H2O <=> S-Ribosyl-L-homocysteine + Adenine (R00194, EC 3.2.2.9). Catalysed by adenosylhomocysteine nucleosidase: EG343_01455.
N-Acetylornithine => L-Ornithine. N-Acetylornithine + H2O <=> Acetate + L-Ornithine (R00669, EC 3.5.1.16). Catalysed by acetylornithine deacetylase: EG343_23855.
(S)-1-Pyrroline-5-carboxylate => L-Proline. L-Proline + NADP+ <=> (S)-1-Pyrroline-5-carboxylate + NADPH + H+ (R01251, EC 1.5.1.2). Catalysed by pyrroline-5-carboxylate reductase: EG343_09330.
L-Arogenate => L-Phenylalanine. L-Arogenate <=> L-Phenylalanine + H2O + CO2 (R00691, EC 4.2.1.51). Catalysed by prephenate dehydratase: pheA.
D-Ribose 5-phosphate => 5-Phospho-alpha-D-ribose 1-diphosphate. ATP + D-Ribose 5-phosphate <=> AMP + 5-Phospho-alpha-D-ribose 1-diphosphate (R01049, EC 2.7.6.1). Catalysed by ribose-phosphate pyrophosphokinase: EG343_15015.
3-Methyl-2-oxobutanoic acid => alpha-Isopropylmalate. alpha-Isopropylmalate + CoA <=> Acetyl-CoA + 3-Methyl-2-oxobutanoic acid + H2O (R01213, EC 2.3.3.13). Catalysed by 2-isopropylmalate synthase: EG343_01110.
alpha-Isopropylmalate => (2R,3S)-3-Isopropylmalate. (2R,3S)-3-Isopropylmalate <=> alpha-Isopropylmalate (R10170, EC 4.2.1.33). Catalysed by 3-isopropylmalate/(R)-2-methylmalate dehydratase large subunit: leuC; 3-isopropylmalate/(R)-2-methylmalate dehydratase small subunit: leuD.
(2R,3S)-3-Isopropylmalate => 4-Methyl-2-oxopentanoate. (2R,3S)-3-Isopropylmalate + NAD+ <=> 4-Methyl-2-oxopentanoate + CO2 + NADH + H+ (R10052, EC 1.1.1.85). Catalysed by 3-isopropylmalate dehydrogenase: leuB.
L-Aspartate <=> Oxaloacetate. L-Aspartate + 2-Oxoglutarate <=> Oxaloacetate + L-Glutamate (R00355, EC 2.6.1.1). Catalysed by aspartate aminotransferase: EG343_02315, EG343_09295, EG343_25480.
L-Aspartate => L-Asparagine. ATP + L-Aspartate + L-Glutamine + H2O <=> AMP + Diphosphate + L-Asparagine + L-Glutamate (R00578, EC 6.3.5.4). Catalysed by asparagine synthase (glutamine-hydrolysing): asnB (EG343_15830).
L-Glutamate => L-Glutamine. ATP + L-Glutamate + Ammonia <=> ADP + Orthophosphate + L-Glutamine (R00253, EC 6.3.1.2). Catalysed by glutamine synthetase: EG343_15090.
L-Threonine <=> Glycine. L-Threonine <=> Glycine + Acetaldehyde (R00751, EC 4.1.2.48). Catalysed by threonine aldolase: EG343_02090.
Glycine <=> L-Serine. 5,10-Methylenetetrahydrofolate + Glycine + H2O <=> Tetrahydrofolate + L-Serine (R00945, EC 2.1.2.1). Catalysed by glycine hydroxymethyltransferase: EG343_08555.
L-Serine => Pyruvate. L-Serine <=> Pyruvate + Ammonia (R00220, EC 4.3.1.17, 4.3.1.19). Catalysed by L-serine dehydratase: EG343_22070; threonine dehydratase: ilvA.
(S)-1-Pyrroline-5-carboxylate => L-Proline. L-Proline + NAD+ <=> (S)-1-Pyrroline-5-carboxylate + NADH + H+ (R01248, EC 1.5.1.2). Catalysed by pyrroline-5-carboxylate reductase: EG343_09330.
O-Phospho-L-serine => L-Cysteine. O-Phospho-L-serine + Hydrogen sulfide <=> L-Cysteine + Orthophosphate (R07274, EC 2.5.1.47). Catalysed by cysteine synthase: cysK.
L-Histidinol => L-Histidine. L-Histidinol + 2 NAD+ + H2O <=> L-Histidine + 2 NADH + 2 H+ (R01158, EC 1.1.1.23). Catalysed by histidinol dehydrogenase: hisD.
L-Leucine <=> 4-Methyl-2-oxopentanoate. L-Leucine + 2-Oxoglutarate <=> 4-Methyl-2-oxopentanoate + L-Glutamate (R01090, EC 2.6.1.42). Catalysed by branched-chain amino acid aminotransferase: ilvE, EG343_25365.

[Modules complete in this genome]
Valine/isoleucine biosynthesis, pyruvate => valine / 2-oxobutanoate => isoleucine (M00019)
Cysteine biosynthesis, serine => cysteine (M00021)
Tryptophan biosynthesis, chorismate => tryptophan (M00023)
Histidine biosynthesis, PRPP => histidine (M00026)
Cysteine biosynthesis, homocysteine + serine => cysteine (M00338)
Citrate cycle, first carbon oxidation, oxaloacetate => 2-oxoglutarate (M00010)
Glycolysis, core module involving three-carbon compounds (M00002)
PRPP biosynthesis, ribose-5P => PRPP (M00005)
Pentose phosphate pathway, non-oxidative phase, fructose-6P => ribose-5P (M00007)
Threonine biosynthesis, aspartate => homoserine => threonine (M00018)
Isoleucine biosynthesis, threonine => 2-oxobutanoate => isoleucine (M00570)
Leucine biosynthesis, 2-oxoisovalerate => 2-oxoisocaproate (M00432)
